Glycerophospholipid metabolism - Aquimarina sp. ERC-38
KEGG pathway aqe00564
Organism: Aquimarina sp. ERC-38 (Prokaryotes > Bacteria > Bacteroidota > Aquimarina)
Genes are placed on KEGG's reference pathway by orthology. The organism may not use every step.
Class: Metabolism > Lipid metabolism

Phosphatidylethanolamine (PE) biosynthesis, PA => PS => PE (module M00093, complete in this genome)
(1) Phosphatidate => CDP-diacylglycerol. CTP + Phosphatidate <=> Diphosphate + CDP-diacylglycerol (R01799, EC 2.7.7.41). Catalysed by phosphatidate cytidylyltransferase: NBT05_16645.
(2) CDP-diacylglycerol => Phosphatidylserine. CDP-diacylglycerol + L-Serine <=> CMP + Phosphatidylserine (R01800, EC 2.7.8.8). Catalysed by CDP-diacylglycerol---serine O-phosphatidyltransferase: NBT05_10695.
(3) Phosphatidylserine => Phosphatidylethanolamine. Phosphatidylserine <=> Phosphatidylethanolamine + CO2 (R02055, EC 4.1.1.65). Catalysed by phosphatidylserine decarboxylase: NBT05_16650.

Further reactions
* 1,2-Diacyl-sn-glycerol => Phosphatidate. ATP + 1,2-Diacyl-sn-glycerol <=> ADP + Phosphatidate (R02240, EC 2.7.1.107). Catalysed by diacylglycerol kinase (ATP): NBT05_12220.
* sn-Glycero-3-phosphocholine => sn-Glycerol 3-phosphate + Choline. sn-Glycero-3-phosphocholine + H2O <=> Choline + sn-Glycerol 3-phosphate (R01030, EC 3.1.4.46). Catalysed by glycerophosphoryl diester phosphodiesterase: NBT05_03300.
* sn-Glycerol 3-phosphate <=> Glycerone phosphate. sn-Glycerol 3-phosphate + NAD+ <=> Glycerone phosphate + NADH + H+ (R00842, EC 1.1.1.94). Catalysed by glycerol-3-phosphate dehydrogenase (NAD(P)+): NBT05_04075.
* 1-Acyl-sn-glycerol 3-phosphate => Phosphatidate. Phosphatidate + CoA <=> 1-Acyl-sn-glycerol 3-phosphate + Acyl-CoA (R02241, EC 2.3.1.51). Catalysed by 1-acyl-sn-glycerol-3-phosphate acyltransferase: NBT05_05440, NBT05_06050.
* sn-Glycerol 3-phosphate <=> Glycerone phosphate. sn-Glycerol 3-phosphate + NADP+ <=> Glycerone phosphate + NADPH + H+ (R00844, EC 1.1.1.94). Catalysed by glycerol-3-phosphate dehydrogenase (NAD(P)+): NBT05_04075.
* sn-Glycero-3-phosphoethanolamine => Ethanolamine + sn-Glycerol 3-phosphate. sn-Glycero-3-phosphoethanolamine + H2O <=> Ethanolamine + sn-Glycerol 3-phosphate (R01470, EC 3.1.4.46). Catalysed by glycerophosphoryl diester phosphodiesterase: NBT05_03300.
* Phosphatidylglycerol => Cardiolipin. 2 Phosphatidylglycerol <=> Cardiolipin + Glycerol (R07390, EC 2.7.8.-). Catalysed by cardiolipin synthase A/B: cls (NBT05_01135).

Modules complete in this genome
* Phosphatidylethanolamine (PE) biosynthesis, PA => PS => PE (M00093)
